# Cardiolipin Biosynthesis CL(22:6(4Z,7Z,10Z,13Z,16Z,19Z)/16:0/16:1(9Z)/14:0) (SMP0234213)

Organism: Homo sapiens
Category: Metabolite Pathway / Metabolic

## Summary
Cardiolipin (CL) is an important component of the inner mitochondrial membrane where it constitutes about 20% of the total lipid composition. It is essential for the optimal function of numerous enzymes that are involved in mitochondrial energy metabolism (Wikipedia). Cardiolipin biosynthesis occurs mainly in the mitochondria, but there also exists an alternative synthesis route for CDP-diacylglycerol that takes place in the endoplasmic reticulum. This second route may supplement this pathway. All membrane-localized enzymes are coloured dark green in the image. First, dihydroxyacetone phosphate (or glycerone phosphate) from glycolysis is used by the cytosolic enzyme glycerol-3-phosphate dehydrogenase [NAD(+)] to synthesize sn-glycerol 3-phosphate. Second, the mitochondrial outer membrane enzyme glycerol-3-phosphate acyltransferase esterifies an acyl-group to the sn-1 position of sn-glycerol 3-phosphate to form 1-acyl-sn-glycerol 3-phosphate (lysophosphatidic acid or LPA). Third, the enzyme 1-acyl-sn-glycerol-3-phosphate acyltransferase converts LPA into phosphatidic acid (PA or 1,2-diacyl-sn-glycerol 3-phosphate) by esterifying an acyl-group to the sn-2 position of the glycerol backbone. PA is then transferred to the inner mitochondrial membrane to continue cardiolipin synthesis. Fourth, magnesium-dependent phosphatidate cytidylyltransferase catalyzes the conversion of PA into CDP-diacylglycerol. Fifth, CDP-diacylglycerol--glycerol-3-phosphate 3-phosphatidyltransferase synthesizes phosphatidylglycerophosphate (PGP). Sixth, phosphatidylglycerophosphatase and protein-tyrosine phosphatase dephosphorylates PGP to form phosphatidylglycerol (PG). Last, cardiolipin synthase catalyzes the synthesis of cardiolipin by transferring a phosphatidyl group from a second CDP-diacylglycerol to PG. It requires a divalent metal cation cofactor.

## Reactions among these elements
1. Cytidine triphosphate + PA(22:6(4Z,7Z,10Z,13Z,16Z,19Z)/16:0) => Pyrophosphate + CDP-DG(22:6(4Z,7Z,10Z,13Z,16Z,19Z)/16:0); catalyst: Phosphatidate cytidylyltransferase 2 (CDS2)
2. Dihydroxyacetone phosphate + NADH => Glycerol 3-phosphate + NAD; catalyst: Glycerol-3-phosphate dehydrogenase [NAD(+)], cytoplasmic (GPD1)
3. CDP-DG(22:6(4Z,7Z,10Z,13Z,16Z,19Z)/16:0) + Glycerol 3-phosphate => PGP(22:6(4Z,7Z,10Z,13Z,16Z,19Z)/16:0) + Cytidine monophosphate; catalyst: CDP-diacylglycerol--glycerol-3-phosphate 3-phosphatidyltransferase, mitochondrial (PGS1)
4. Docosahexaenoyl-CoA + Glycerol 3-phosphate => Coenzyme A + LysoPA(22:6(4Z,7Z,10Z,13Z,16Z,19Z)/0:0); catalyst: Glycerol-3-phosphate acyltransferase (GPAM)

## Proteins
Glycerol-3-phosphate dehydrogenase [NAD(+)], cytoplasmic (GPD1, P21695); 1-Acyl-sn-glycerol-3-phosphate acyltransferase epsilon (AGPAT5, Q9NUQ2); Phosphatidate cytidylyltransferase 2 (CDS2, O95674); CDP-diacylglycerol--glycerol-3-phosphate 3-phosphatidyltransferase, mitochondrial (PGS1, Q32NB8); Phosphatidylglycerophosphatase and protein-tyrosine phosphatase 1 (PTPMT1, Q8WUK0); Cardiolipin synthase (CRLS1, Q9UJA2); Glycerol-3-phosphate acyltransferase

## Genes in the diagram
GPAM

## Metabolites
CDP-DG(16:1(9Z)/14:0); CDP-DG(22:6(4Z,7Z,10Z,13Z,16Z,19Z)/16:0); Coenzyme A; Cytidine monophosphate; Cytidine triphosphate; Dihydroxyacetone phosphate; Docosahexaenoyl-CoA; Glycerol 3-phosphate; Hydrogen Ion; LysoPA(22:6(4Z,7Z,10Z,13Z,16Z,19Z)/0:0); NAD; NADH; PA(22:6(4Z,7Z,10Z,13Z,16Z,19Z)/16:0); PG(16:0/16:0); PGP(22:6(4Z,7Z,10Z,13Z,16Z,19Z)/16:0); Phosphate; Pyrophosphate; Water

## References
PMID 16678169, PMID 21173190, PMID 22409430, PMID 18238778, PMID 24549054, PMID 7772607, PMID 14702039, PMID 17974005